Sulfur metabolism in Rhodospirillum rubrum ATCC 11170
Subsystem of KBase model GCF_000013085.1, a genome-scale metabolic model of Rhodospirillum rubrum ATCC 11170. It holds 3 reactions and 2 genes.
The model file names no subsystems; reactions are grouped by the subsystem or pathway that their identifiers have in BiGG, VMH, KEGG or MetaCyc, so a group may be only a fragment of its pathway.

reaction | equation | compartment | EC | gene rule | PMID
AMP,sulfite:thioredoxin-disulfide oxidoreductase(adenosine-5'-phosphosulfate-forming) | APS + trdrd => AMP + H+ + Sulfite + trdox | cytosol | 1.8.4.10 | Rru_A1929 | -
hydrogen-sulfide:NADP+ oxidoreductase | 3 H2O + 3 NADP + H2S <=> 3 NADPH + 3 H+ + Sulfite | cytosol | 1.8.1.2, 1.8.2.2 | Rru_A1931 | -
adenosine 3',5'-bisphosphate,sulfite:oxidized-thioredoxin oxidoreductase (3'-phosphoadenosine-5'-phosphosulfate -forming) | 3-phosphoadenylylsulfate + trdrd => Adenosine 3-5-bisphosphate + H+ + Sulfite + trdox | cytosol | 1.8.4.8 | Rru_A1929 | -

Genes: Rru_A1929, Rru_A1931